allOutput (diCenzo-GC/Rhizobium_review_article): Fatty acid biosynthesis
Organism: an organism or community that the file does not name
30 reactions and 9 genes.
The model file names no subsystems; reactions are grouped by the subsystem or pathway that their identifiers have in BiGG, VMH, KEGG or MetaCyc, so a group may be only a fragment of its pathway.

- NADP + (R)-3-Hydroxybutanoyl-[acyl-carrier protein] <=> NADPH + H+ + Acetoacetyl-ACP in the cytosol. Acetoacetyl-ACP dehydrogenase (EC 1.1.1.100, 2.3.1.85, 2.3.1.86), encoded by smc00572. PROTEIN_ASSOCIATION:FabG;KEGG_RID:R02767;PROTEIN_CLASS:1.1.1.100;SUPPORT_LEVEL:Experimental;REFERENCES:Mao et al 2016; This study
- Acetyl-CoA + H+ + Malonyl-acyl-carrierprotein- <=> CoA + CO2 + Acetoacetyl-ACP in the cytosol. Acetoacetyl-ACP synthase (EC 2.3.1.180), encoded by smc01785. PROTEIN_ASSOCIATION:FabH;KEGG_RID:R10707;PROTEIN_CLASS:2.3.1.180;SUPPORT_LEVEL:Experimental;REFERENCES:This study
- (R)-3-Hydroxybutanoyl-[acyl-carrier protein] <=> H2O + But-2-enoyl-[acyl-carrier protein] in the cytosol. (R)-3-hydroxy-butanoyl-ACP dehydratase (EC 4.2.1.58), encoded by smc02092. PROTEIN_ASSOCIATION:FabZ;KEGG_RID:R10208;PROTEIN_CLASS:4.2.1.59;SUPPORT_LEVEL:Experimental but incomplete;REFERENCES:This study;Only FabZ was added to this reaction based on the differences in affinities for the substrate of the E. coli proteins (Heath and Rock 1996), but FabA may also catalyze this reaction
- NADH + H+ + But-2-enoyl-[acyl-carrier protein] => NAD + Butyryl-ACP in the cytosol. But-2-enoyl-ACP reductase (EC 1.3.1.9, 2.3.1.86), encoded by smc00326. PROTEIN_ASSOCIATION:FabI2;KEGG_RID:R01403;PROTEIN_CLASS:1.3.1.9;SUPPORT_LEVEL:Experimental but incomplete;REFERENCES:Cowie et al; This study;There are two fabI genes in S. meliloti, and in this TnSeq data, both appeared essential suggesting they likely have separate functions.  As fabI2 is located next to fabB and fabA, we predict that FabI2 functions as the general enzyme associated with this reaction, while FabI1 is involved in very long chain fatty acid biosynthesis.
- H+ + Butyryl-ACP + Malonyl-acyl-carrierprotein- => CO2 + 3-Oxohexanoyl-[acp] + ACP in the cytosol. 3-oxohexanoyl-ACP synthase (EC 2.3.1.179, 2.3.1.180, 2.3.1.41), encoded by smc00574 and smc00327. PROTEIN_ASSOCIATION:(FabF or FabB);KEGG_RID:R02768;PROTEIN_CLASS:2.3.1.179 and 2.3.1.41;SUPPORT_LEVEL:Experimental but incomplete;REFERENCES:This study;FabF and FabB are annotated as catalyzing the same reaction, but both were essential in this TnSeq data.  Therefore they presumably have distinct, but likely overlapping, substrate specificity.  Therefore, in most cases the reactions are annotated as FabF or FabB since it has not been studies in S. meliloti the substrate specificies of these enzymes.  There are only two reactions where we have put just FabF just FabB, and these are based on the
- NADP + D-3-Hydroxyhexanoyl-[acp] <=> NADPH + H+ + 3-Oxohexanoyl-[acp] in the cytosol. 3-oxohexanoyl-ACP dehydrogenase (EC 1.1.1.100, 2.3.1.85, 2.3.1.86), encoded by smc00572. PROTEIN_ASSOCIATION:FabG;KEGG_RID:R02767;PROTEIN_CLASS:1.1.1.100;SUPPORT_LEVEL:Experimental;REFERENCES:Mao et al 2016; This study
- Malonyl-CoA + ACP <=> CoA + Malonyl-acyl-carrierprotein- in the cytosol. malonyl-ACP:[acyl-carrier-protein] transferase (EC 2.3.1.39, 2.3.1.85, 2.3.1.86), encoded by smc00571 and smc00573. PROTEIN_ASSOCIATION:(FabD and AcpP);KEGG_RID:R01626;PROTEIN_CLASS:2.3.1.39;SUPPORT_LEVEL:Experimental but incomplete;REFERENCES:Platt et al 1990; López-Lara and Geiger 2000; This study;In this TnSeq data, fabD did not appear to be absolutely essential, particularly in strains lacking pSymA and pSymB.  There may therefore be another enzyme encoded by the S. meliloti chromosome capable of performing this reaction, but at a slow rate.  A possible candidate is RkpA.
- H+ + Hexanoyl-ACP + Malonyl-acyl-carrierprotein- => CO2 + 3-oxooctanoyl-acp + ACP in the cytosol. 3-oxooctanoyl-ACP synthase (EC 2.3.1.179, 2.3.1.180, 2.3.1.41), encoded by smc00574 and smc00327. PROTEIN_ASSOCIATION:(FabF or FabB);KEGG_RID:R02768;PROTEIN_CLASS:2.3.1.179 and 2.3.1.41;SUPPORT_LEVEL:Experimental but incomplete;REFERENCES:This study;FabF and FabB are annotated as catalyzing the same reaction, but both were essential in this TnSeq data.  Therefore they presumably have distinct, but likely overlapping, substrate specificity.  Therefore, in most cases the reactions are annotated as FabF or FabB since it has not been studies in S. meliloti the substrate specificies of these enzymes.  There are only two reactions where we have put just FabF just FabB, and these are based on the
- NADP + (R)-3-Hydroxyoctanoyl-[acyl-carrier protein] <=> NADPH + H+ + 3-oxooctanoyl-acp in the cytosol. 3-oxooctanoyl-ACP dehydrogenase (EC 1.1.1.100, 2.3.1.85, 2.3.1.86), encoded by smc00572. PROTEIN_ASSOCIATION:FabG;KEGG_RID:R02767;PROTEIN_CLASS:1.1.1.100;SUPPORT_LEVEL:Experimental;REFERENCES:Mao et al 2016; This study
- H+ + Dodecanoyl-ACP + Malonyl-acyl-carrierprotein- <=> CO2 + 3-oxotetradecanoyl-acp + ACP in the cytosol. 3-oxo-tetradecanoyl-ACP synthase (EC 2.3.1.179, 2.3.1.180, 2.3.1.41), encoded by smc00574 and smc00327. PROTEIN_ASSOCIATION:(FabF or FabB);KEGG_RID:R02768;PROTEIN_CLASS:2.3.1.179 and 2.3.1.41;SUPPORT_LEVEL:Experimental but incomplete;REFERENCES:This study;FabF and FabB are annotated as catalyzing the same reaction, but both were essential in this TnSeq data.  Therefore they presumably have distinct, but likely overlapping, substrate specificity.  Therefore, in most cases the reactions are annotated as FabF or FabB since it has not been studies in S. meliloti the substrate specificies of these enzymes.  There are only two reactions where we have put just FabF just FabB, and these are based on the
- NADP + HMA <=> NADPH + H+ + 3-oxotetradecanoyl-acp in the cytosol. 3-oxo-tetradecanoyl-ACP dehydrogenase (EC 1.1.1.100, 2.3.1.85, 2.3.1.86), encoded by smc00572. PROTEIN_ASSOCIATION:FabG;KEGG_RID:R02767;PROTEIN_CLASS:1.1.1.100;SUPPORT_LEVEL:Experimental;REFERENCES:Mao et al 2016; This study
- H+ + Octanoyl-ACP + Malonyl-acyl-carrierprotein- => CO2 + 3-oxodecanoyl-acp + ACP in the cytosol. 3-oxodecanoyl-ACP synthase (EC 2.3.1.179, 2.3.1.180, 2.3.1.41), encoded by smc00574 and smc00327. PROTEIN_ASSOCIATION:(FabF or FabB);KEGG_RID:R02768;PROTEIN_CLASS:2.3.1.179 and 2.3.1.41;SUPPORT_LEVEL:Experimental but incomplete;REFERENCES:This study;FabF and FabB are annotated as catalyzing the same reaction, but both were essential in this TnSeq data.  Therefore they presumably have distinct, but likely overlapping, substrate specificity.  Therefore, in most cases the reactions are annotated as FabF or FabB since it has not been studies in S. meliloti the substrate specificies of these enzymes.  There are only two reactions where we have put just FabF just FabB, and these are based on the
- NADP + (R)-3-Hydroxydecanoyl-[acyl-carrier protein] <=> NADPH + H+ + 3-oxodecanoyl-acp in the cytosol. 3-oxydecanoyl-ACP dehydrogenase (EC 1.1.1.100, 2.3.1.85, 2.3.1.86), encoded by smc00572. PROTEIN_ASSOCIATION:FabG;KEGG_RID:R02767;PROTEIN_CLASS:1.1.1.100;SUPPORT_LEVEL:Experimental;REFERENCES:Mao et al 2016; This study
- H+ + Decanoyl-ACP + Malonyl-acyl-carrierprotein- => CO2 + 3-oxododecanoyl-acp + ACP in the cytosol. 3-oxo-dodecanoyl-ACP synthase (EC 2.3.1.179, 2.3.1.180, 2.3.1.41), encoded by smc00574 and smc00327. PROTEIN_ASSOCIATION:(FabF or FabB);KEGG_RID:R02768;PROTEIN_CLASS:2.3.1.179 and 2.3.1.41;SUPPORT_LEVEL:Experimental but incomplete;REFERENCES:This study;FabF and FabB are annotated as catalyzing the same reaction, but both were essential in this TnSeq data.  Therefore they presumably have distinct, but likely overlapping, substrate specificity.  Therefore, in most cases the reactions are annotated as FabF or FabB since it has not been studies in S. meliloti the substrate specificies of these enzymes.  There are only two reactions where we have put just FabF just FabB, and these are based on the
- NADP + D-3-Hydroxydodecanoyl-[acp] <=> NADPH + H+ + 3-oxododecanoyl-acp in the cytosol. 3-oxo-dodecanoyl-ACP dehydrogenase (EC 1.1.1.100, 2.3.1.85, 2.3.1.86), encoded by smc00572. PROTEIN_ASSOCIATION:FabG;KEGG_RID:R02767;PROTEIN_CLASS:1.1.1.100;SUPPORT_LEVEL:Experimental;REFERENCES:Mao et al 2016; This study
- H+ + Myristoyl-ACP + Malonyl-acyl-carrierprotein- => CO2 + 3-oxohexadecanoyl-acp + ACP in the cytosol. 3-oxohexadecanoyl-ACP synthase (EC 2.3.1.179, 2.3.1.180, 2.3.1.41), encoded by smc00574 and smc00327. PROTEIN_ASSOCIATION:(FabF or FabB);KEGG_RID:R02768;PROTEIN_CLASS:2.3.1.179 and 2.3.1.41;SUPPORT_LEVEL:Experimental but incomplete;REFERENCES:This study;FabF and FabB are annotated as catalyzing the same reaction, but both were essential in this TnSeq data.  Therefore they presumably have distinct, but likely overlapping, substrate specificity.  Therefore, in most cases the reactions are annotated as FabF or FabB since it has not been studies in S. meliloti the substrate specificies of these enzymes.  There are only two reactions where we have put just FabF just FabB, and these are based on the
- NADP + R-3-hydroxypalmitoyl-acyl-carrierprotein- <=> NADPH + H+ + 3-oxohexadecanoyl-acp in the cytosol. 3-oxohexadecanoyl-ACP dehydrogenase (EC 1.1.1.100, 2.3.1.85, 2.3.1.86), encoded by smc00572. PROTEIN_ASSOCIATION:FabG;KEGG_RID:R02767;PROTEIN_CLASS:1.1.1.100;SUPPORT_LEVEL:Experimental;REFERENCES:Mao et al 2016; This study
- D-3-Hydroxyhexanoyl-[acp] <=> H2O + (2E)-Hexenoyl-[acp] in the cytosol. (R)-3-hydroxy-hexanoyl-ACP dehydratase (EC 2.3.1.85, 2.3.1.86, 4.2.1.58), encoded by smc02092 or smc00328. PROTEIN_ASSOCIATION:(FabZ or FabA);KEGG_RID:R10208;PROTEIN_CLASS:4.2.1.59;SUPPORT_LEVEL:Experimental but incomplete;REFERENCES:This study;Both FabZ and FabA were added to this reaction based on the differences in affinities for the substrate of the E. coli proteins (Heath and Rock 1996), but this may not be the case in S. meliloti.
- NADH + H+ + (2E)-Hexenoyl-[acp] => NAD + Hexanoyl-ACP in the cytosol. trans-Hex-2-enoyl-ACP reductase (EC 1.3.1.9, 2.3.1.86), encoded by smc00326. PROTEIN_ASSOCIATION:FabI2;KEGG_RID:R01403;PROTEIN_CLASS:1.3.1.9;SUPPORT_LEVEL:Experimental but incomplete;REFERENCES:Cowie et al; This study;There are two fabI genes in S. meliloti, and in this TnSeq data, both appeared essential suggesting they likely have separate functions.  As fabI2 is located next to fabB and fabA, we predict that FabI2 functions as the general enzyme associated with this reaction, while FabI1 is involved in very long chain fatty acid biosynthesis.
- (R)-3-Hydroxyoctanoyl-[acyl-carrier protein] <=> H2O + (2E)-Octenoyl-[acp] in the cytosol. (R)-3-hydroxy-octanoyl-ACP dehydratase (EC 2.3.1.85, 2.3.1.86, 4.2.1.58), encoded by smc02092 or smc00328. PROTEIN_ASSOCIATION:(FabZ or FabA);KEGG_RID:R10208;PROTEIN_CLASS:4.2.1.59;SUPPORT_LEVEL:Experimental but incomplete;REFERENCES:This study;Both FabZ and FabA were added to this reaction based on the differences in affinities for the substrate of the E. coli proteins (Heath and Rock 1996), but this may not be the case in S. meliloti.
- NADH + H+ + (2E)-Octenoyl-[acp] => NAD + Octanoyl-ACP in the cytosol. trans-Oct-2-enoyl-ACP reductase (EC 1.3.1.9, 2.3.1.86), encoded by smc00326. PROTEIN_ASSOCIATION:FabI2;KEGG_RID:R01403;PROTEIN_CLASS:1.3.1.9;SUPPORT_LEVEL:Experimental but incomplete;REFERENCES:Cowie et al; This study;There are two fabI genes in S. meliloti, and in this TnSeq data, both appeared essential suggesting they likely have separate functions.  As fabI2 is located next to fabB and fabA, we predict that FabI2 functions as the general enzyme associated with this reaction, while FabI1 is involved in very long chain fatty acid biosynthesis.
- (R)-3-Hydroxydecanoyl-[acyl-carrier protein] <=> H2O + (2E)-Decenoyl-[acp] in the cytosol. (R)-3-hydroxy-decanoyl-ACP dehydratase (EC 2.3.1.85, 2.3.1.86, 4.2.1.58), encoded by smc02092 or smc00328. PROTEIN_ASSOCIATION:(FabZ or FabA);KEGG_RID:R10208;PROTEIN_CLASS:4.2.1.59;SUPPORT_LEVEL:Experimental but incomplete;REFERENCES:This study;Both FabZ and FabA were added to this reaction based on the differences in affinities for the substrate of the E. coli proteins (Heath and Rock 1996), but this may not be the case in S. meliloti.
- NADH + H+ + (2E)-Decenoyl-[acp] => NAD + Decanoyl-ACP in the cytosol. trans-Dec-2-enoyl-ACP reductase (EC 1.3.1.9, 2.3.1.86), encoded by smc00326. PROTEIN_ASSOCIATION:FabI2;KEGG_RID:R01403;PROTEIN_CLASS:1.3.1.9;SUPPORT_LEVEL:Experimental but incomplete;REFERENCES:Cowie et al; This study;There are two fabI genes in S. meliloti, and in this TnSeq data, both appeared essential suggesting they likely have separate functions.  As fabI2 is located next to fabB and fabA, we predict that FabI2 functions as the general enzyme associated with this reaction, while FabI1 is involved in very long chain fatty acid biosynthesis.
- (2E)-Decenoyl-[acp] <=> cis-3-Decenoyl-[acyl-carrier protein] in the cytosol. trans-Dec-2-enoyl-ACP isomerase (EC 5.3.3.14), encoded by smc00328. PROTEIN_ASSOCIATION:FabA;KEGG_RID:R07639;PROTEIN_CLASS:5.3.3.14;SUPPORT_LEVEL:Experimental;REFERENCES:This study
- D-3-Hydroxydodecanoyl-[acp] <=> H2O + (2E)-Dodecenoyl-[acp] in the cytosol. (R)-3-hydroxy-dodecanoyl-ACP dehydratase (EC 2.3.1.85, 2.3.1.86, 4.2.1.58), encoded by smc02092 or smc00328. PROTEIN_ASSOCIATION:(FabZ or FabA);KEGG_RID:R10208;PROTEIN_CLASS:4.2.1.59;SUPPORT_LEVEL:Experimental but incomplete;REFERENCES:This study;Both FabZ and FabA were added to this reaction based on the differences in affinities for the substrate of the E. coli proteins (Heath and Rock 1996), but this may not be the case in S. meliloti.
- NADH + H+ + (2E)-Dodecenoyl-[acp] => NAD + Dodecanoyl-ACP in the cytosol. trans-Dodec-2-enoyl-ACP reductase (EC 1.3.1.9, 2.3.1.86), encoded by smc00326. PROTEIN_ASSOCIATION:FabI2;KEGG_RID:R01403;PROTEIN_CLASS:1.3.1.9;SUPPORT_LEVEL:Experimental but incomplete;REFERENCES:Cowie et al; This study;There are two fabI genes in S. meliloti, and in this TnSeq data, both appeared essential suggesting they likely have separate functions.  As fabI2 is located next to fabB and fabA, we predict that FabI2 functions as the general enzyme associated with this reaction, while FabI1 is involved in very long chain fatty acid biosynthesis.
- HMA <=> H2O + (2E)-Tetradecenoyl-[acp] in the cytosol. (R)-3-hydroxy-tetradecanoyl-ACP dehydratase (EC 2.3.1.85, 2.3.1.86, 4.2.1.59), encoded by smc02092 or smc00328. PROTEIN_ASSOCIATION:(FabZ or FabA);KEGG_RID:R10208;PROTEIN_CLASS:4.2.1.59;SUPPORT_LEVEL:Experimental but incomplete;REFERENCES:This study;Both FabZ and FabA were added to this reaction based on the differences in affinities for the substrate of the E. coli proteins (Heath and Rock 1996), but this may not be the case in S. meliloti.
- NADH + H+ + (2E)-Tetradecenoyl-[acp] => NAD + Myristoyl-ACP in the cytosol. trans-Tetradec-2-enoyl-ACP reductase (EC 1.3.1.9, 2.3.1.86), encoded by smc00326. PROTEIN_ASSOCIATION:FabI2;KEGG_RID:R01403;PROTEIN_CLASS:1.3.1.9;SUPPORT_LEVEL:Experimental but incomplete;REFERENCES:Cowie et al; This study;There are two fabI genes in S. meliloti, and in this TnSeq data, both appeared essential suggesting they likely have separate functions.  As fabI2 is located next to fabB and fabA, we predict that FabI2 functions as the general enzyme associated with this reaction, while FabI1 is involved in very long chain fatty acid biosynthesis.
- R-3-hydroxypalmitoyl-acyl-carrierprotein- <=> H2O + (2E)-Hexadecenoyl-[acp] in the cytosol. (R)-3-hydroxy-hexadecanoyl-ACP dehydratase (EC 2.3.1.85, 2.3.1.86, 4.2.1.61), encoded by smc02092 or smc00328. PROTEIN_ASSOCIATION:(FabZ or FabA);KEGG_RID:R10208;PROTEIN_CLASS:4.2.1.59;SUPPORT_LEVEL:Experimental but incomplete;REFERENCES:This study;Both FabZ and FabA were added to this reaction based on the differences in affinities for the substrate of the E. coli proteins (Heath and Rock 1996), but this may not be the case in S. meliloti.
- NADH + H+ + (2E)-Hexadecenoyl-[acp] => NAD + hexadecanoyl-acp in the cytosol. trans-Hexadec-2-enoyl-ACP reductase (EC 1.3.1.9, 2.3.1.86), encoded by smc00326. PROTEIN_ASSOCIATION:FabI2;KEGG_RID:R01403;PROTEIN_CLASS:1.3.1.9;SUPPORT_LEVEL:Experimental but incomplete;REFERENCES:Cowie et al; This study;There are two fabI genes in S. meliloti, and in this TnSeq data, both appeared essential suggesting they likely have separate functions.  As fabI2 is located next to fabB and fabA, we predict that FabI2 functions as the general enzyme associated with this reaction, while FabI1 is involved in very long chain fatty acid biosynthesis.